Cardiolipin Biosynthesis CL(18:0/18:1(11Z)/18:3(9Z,12Z,15Z)/20:4(8Z,11Z,14Z,17Z)) (SMP0099185, PW100208)

Organism: Drosophila melanogaster
Category: Metabolic

Summary
Cardiolipin (CL) is an important component of the inner mitochondrial membrane where it constitutes about 20% of the total lipid composition. It is essential for the optimal function of numerous enzymes that are involved in mitochondrial energy metabolism (Wikipedia). Cardiolipin biosynthesis occurs mainly in the mitochondria, but there also exists an alternative synthesis route for CDP-diacylglycerol that takes place in the endoplasmic reticulum. This second route may supplement this pathway. All membrane-localized enzymes are coloured dark green in the image. First, dihydroxyacetone phosphate (or glycerone phosphate) from glycolysis is used by the cytosolic enzyme glycerol-3-phosphate dehydrogenase [NAD(+)] to synthesize sn-glycerol 3-phosphate. Second, the mitochondrial outer membrane enzyme glycerol-3-phosphate acyltransferase esterifies an acyl-group to the sn-1 position of sn-glycerol 3-phosphate to form 1-acyl-sn-glycerol 3-phosphate (lysophosphatidic acid or LPA). Third, the enzyme 1-acyl-sn-glycerol-3-phosphate acyltransferase converts LPA into phosphatidic acid (PA or 1,2-diacyl-sn-glycerol 3-phosphate) by esterifying an acyl-group to the sn-2 position of the glycerol backbone. PA is then transferred to the inner mitochondrial membrane to continue cardiolipin synthesis. Fourth, magnesium-dependent phosphatidate cytidylyltransferase catalyzes the conversion of PA into CDP-diacylglycerol. Fifth, CDP-diacylglycerol--glycerol-3-phosphate 3-phosphatidyltransferase synthesizes phosphatidylglycerophosphate (PGP). Sixth, phosphatidylglycerophosphatase and protein-tyrosine phosphatase dephosphorylates PGP to form phosphatidylglycerol (PG). Last, cardiolipin synthase catalyzes the synthesis of cardiolipin by transferring a phosphatidyl group from a second CDP-diacylglycerol to PG. It requires a divalent metal cation cofactor.

Steps
1. NADH + Dihydroxyacetone phosphate + Hydrogen Ion => NAD + Glycerol 3-phosphate; catalyst: Glycerol-3-phosphate dehydrogenase [NAD(+)], cytoplasmic (Gpdh)
2. Stearoyl-CoA + Glycerol 3-phosphate => Coenzyme A + LPA(18:0/0:0); catalyst: BcDNA.GH07066 (mino)
3. LPA(18:0/0:0) + cis-Vaccenoyl-CoA => Coenzyme A + PA(18:0/18:1(11Z)); catalyst: 1-acyl-sn-glycerol-3-phosphate acyltransferase (Agpat1)
4. Transport: PA(18:0/18:1(11Z)) [Mitochondrial Outer Membrane] => PA(18:0/18:1(11Z)) [Mitochondrial Inner Membrane]
5. Cytidine triphosphate + PA(18:0/18:1(11Z)) => CDP-DG(18:0/18:1(11Z)) + Pyrophosphate; catalyst: Phosphatidate cytidylyltransferase (CdsA-RA); EC 2.7.7.41
6. CDP-DG(18:0/18:1(11Z)) + Glycerol 3-phosphate => Cytidine monophosphate + PGP(18:0/18:1(11Z)); catalyst: CDP-diacylglycerol--glycerol-3-phosphate 3-phosphatidyltransferase (PL D); EC 2.7.8.5
7. Water + PGP(18:0/18:1(11Z)) => PG(18:0/18:1(11Z)) + Phosphate; catalyst: Phosphatidylglycerophosphatase and protein-tyrosine phosphatase 1 (PTPMT1)
8. CDP-DG(18:3(9Z,12Z,15Z)/20:4(8Z,11Z,14Z,17Z)) + PG(18:0/18:1(11Z)) => Cytidine monophosphate + CL(18:0/18:1(11Z)/18:3(9Z,12Z,15Z)/20:4(8Z,11Z,14Z,17Z)); catalyst: Probable cardiolipin synthase (CMP-forming) (CLS)

Linked pathways
Glycolysis via Dihydroxyacetone phosphate

Proteins
Phosphatidate cytidylyltransferase (CdsA-RA, B6IDT4); BcDNA.GH07066 (mino, Q9Y137); 1-acyl-sn-glycerol-3-phosphate acyltransferase (Agpat1, Q9VYJ4); Glycerol-3-phosphate dehydrogenase [NAD(+)], cytoplasmic (Gpdh, Q9VML0); CDP-diacylglycerol--glycerol-3-phosphate 3-phosphatidyltransferase (PL D, Q9VE36); Phosphatidylglycerophosphatase and protein-tyrosine phosphatase 1 (PTPMT1, Q9VCI6); Probable cardiolipin synthase (CMP-forming) (CLS, Q9VBN4)

Metabolites
CDP-DG(18:0/18:1(11Z)); CDP-DG(18:3(9Z,12Z,15Z)/20:4(8Z,11Z,14Z,17Z)); CL(18:0/18:1(11Z)/18:3(9Z,12Z,15Z)/20:4(8Z,11Z,14Z,17Z)); Coenzyme A; Cytidine monophosphate; Cytidine triphosphate; Dihydroxyacetone phosphate; Glycerol 3-phosphate; Hydrogen Ion; LPA(18:0/0:0); NAD; NADH; PA(18:0/18:1(11Z)); PG(18:0/18:1(11Z)); PGP(18:0/18:1(11Z)); Phosphate; Pyrophosphate; Stearoyl-CoA; Water; cis-Vaccenoyl-CoA